Pentose phosphate pathway in Pantoea dispersa
Subsystem of Pantoea.dispersa_20_model (LanCong07/maize), a genome-scale metabolic model of Pantoea dispersa. It holds 5 reactions.
The model file names no subsystems; reactions are grouped by the subsystem or pathway that their identifiers have in BiGG, VMH, KEGG or MetaCyc, so a group may be only a fragment of its pathway.

1. Ribose-5-phosphate isomerase, EC 5.3.1.6
   Alpha-D-Ribose 5-phosphate <-> D-Ribulose 5-phosphate  (cytosol)

2. Ribulose 5-phosphate 3-epimerase, EC 5.1.3.1
   D-Ribulose 5-phosphate <-> D-Xylulose 5-phosphate  (cytosol)

3. Transketolase, EC 2.2.1.1
   Alpha-D-Ribose 5-phosphate + D-Xylulose 5-phosphate <-> Glyceraldehyde 3-phosphate + Sedoheptulose 7-phosphate  (cytosol)

4. Transaldolase, EC 2.2.1.2
   Glyceraldehyde 3-phosphate + Sedoheptulose 7-phosphate <-> D-Erythrose 4-phosphate + D-Fructose 6-phosphate  (cytosol)

5. Transketolase, EC 2.2.1.1
   D-Erythrose 4-phosphate + D-Xylulose 5-phosphate <-> D-Fructose 6-phosphate + Glyceraldehyde 3-phosphate  (cytosol)